AGORA 1.03 Pseudoramibacter alactolyticus ATCC 23263: Folate metabolism
Organism: Pseudoramibacter alactolyticus ATCC 23263
18 reactions and 13 genes.

reaction | equation | compartment | EC | gene rule | PMID
4-amino-4-deoxychorismate synthase | chorismate + L-glutamine => 4-amino-4-deoxychorismate + L-glutamate(1-) | cytosol | 2.6.1.85 | g.3589.peg.958 | -
dihydrofolate synthase | ATP + Dihydropteroate + L-glutamate(1-) => ADP + 7,8-Dihydrofolate + H+ + phosphate | cytosol | 6.3.2.12, 6.3.2.17 | 887929.3.peg.1829 | -
dihydrofolate reductase | 7,8-Dihydrofolate + NADP+ <=> Folate + NADPH | cytosol | - | g.3589.peg.99 | -
Dihydrofolate Reductase | 7,8-Dihydrofolate + H+ + NADPH <=> NADP+ + 5,6,7,8-Tetrahydrofolate | cytosol | 1.5.1.3 | 887929.3.peg.1684 | -
Folylpolyglutamate Synthetase | ATP + 4 L-glutamate(1-) + 5,6,7,8-Tetrahydrofolate => pentaglutamyl folate (THF) + ADP + 3 H2O + H+ + phosphate | cytosol | - | 887929.3.peg.1829 | -
TetrahydrofolateL-glutamate gamma-ligase (ADP-forming) | ATP + L-glutamate(1-) + 5,6,7,8-Tetrahydrofolate => ADP + H+ + phosphate + Tetrahydrofolyl-[Glu](2) | cytosol | 6.3.2.17 | g.3589.peg.613 and g.3589.peg.613 | -
Formate-Tetrahydrofolate Ligase | ATP + Formate + 5,6,7,8-Tetrahydrofolate => 10-Formyltetrahydrofolate + ADP + phosphate | cytosol | - | g.3589.peg.1968 | -
Folylpolyglutamate Synthetase (10Fthf) | 10-Formyltetrahydrofolate + ATP + 4 L-glutamate(1-) => 10-formyltetrahydrofolate-[Glu](5) + ADP + 3 H2O + H+ + phosphate | cytosol | - | g.3589.peg.613 and g.3589.peg.613 | -
Methenyltetrahydrofolate Cyclohydrolase | H2O + 5,10-Methenyltetrahydrofolate <=> 10-Formyltetrahydrofolate + H+ | cytosol | 1.5.1.15, 3.5.4.9 | g.3589.peg.1968 or (g.3589.peg.1234 and g.3589.peg.1234) | -
Glutamate formiminotransferase (EC 2.1.2.5) @ Glutamate formyltransferase | 5-Formiminotetrahydrofolate + L-glutamate(1-) <=> N-Formimidoyl-L-glutamate + H+ + 5,6,7,8-Tetrahydrofolate | cytosol | - | g.3589.peg.1033 | -
Glycine Cleavage System | Glycine + NAD+ + 5,6,7,8-Tetrahydrofolate => CO2 + 5,10-Methylenetetrahydrofolate + NADH + Ammonium | cytosol | 1.4.4.2, 1.8.1.4, 2.1.2.10 | g.3589.peg.1949 | -
methylenetetrahydrofolate reductase NADPH2 | 5-Methyltetrahydrofolate + NADP+ <=> 2 H+ + 5,10-Methylenetetrahydrofolate + NADPH | cytosol | - | g.3589.peg.204 | -
Methylenetetrahydrofolate Dehydrogenase (NADP) | 5,10-Methylenetetrahydrofolate + NADP+ <=> 5,10-Methenyltetrahydrofolate + NADPH | cytosol | 1.5.1.5 | g.3589.peg.1234 and g.3589.peg.1234 | -
aminomethyltransferase | 5-formyltetrahydrofolate(2-) + H+ <=> H2O + 5,10-Methenyltetrahydrofolate | cytosol | - | g.3589.peg.1949 | -
Formiminotetrahydrofolate Cyclodeaminase (Ec 4.3.1.4) | 5-Formiminotetrahydrofolate + 2 H+ <=> 5,10-Methenyltetrahydrofolate + Ammonium | cytosol | - | g.3589.peg.1868 | -
5-Methyltetrahydrofolate:NAD+ Oxidoreductase / Ec:1.5.1.20 | 5-Methyltetrahydrofolate + NAD+ <=> 2 H+ + 5,10-Methylenetetrahydrofolate + NADH | cytosol | - | g.3589.peg.204 | -
Meso-diaminopimelate D-dehydrogenase | meso-2,6-Diaminoheptanedioate + H2O + NADP+ <=> H+ + L-2-Amino-6-oxopimelate + NADPH + Ammonium | cytosol | - | g.3589.peg.15 | -
5-Formethyltetrahydrofolate Cyclo-Ligase | 5-formyltetrahydrofolate(2-) + ATP => ADP + 5,10-Methenyltetrahydrofolate + phosphate | cytosol | 6.3.3.2 | g.3589.peg.109 | -

Genes: g.3589.peg.958, g.3589.peg.15, g.3589.peg.99, 887929.3.peg.1684, 887929.3.peg.1829, g.3589.peg.1949, g.3589.peg.1868, g.3589.peg.613, g.3589.peg.109, g.3589.peg.1968, g.3589.peg.1033, g.3589.peg.204, g.3589.peg.1234